One subsystem of Path2Models BMID000000142534, a genome-scale metabolic model of Enterobacter cloacae subsp. dissolvens SDM: 1 reaction and 3 genes.
The model assigns no subsystems; reactions are grouped by the KEGG pathway of their KEGG reaction, so a group may be only a fragment of its pathway. Arrows are two-way because the pipeline did not curate directions.

1. Urea amidohydrolase, EC 3.5.1.5
   2 H(+) + urea + H2O <-> CO(2) + 2 NH4(+)  (intracellular)
   Genes: A3UG_19465 or A3UG_19470 or A3UG_19475

Subsystem: Atrazine degradation